One subsystem of 1211813.139 (emmamglass/ProbioticsAndWomensHealth), a genome-scale metabolic model of Alistipes ihumii AP11: 3 reactions and 4 genes.
The model file names no subsystems; reactions are grouped by the subsystem or pathway that their identifiers have in BiGG, VMH, KEGG or MetaCyc, so a group may be only a fragment of its pathway.
The model names genes by KEGG entries, such as bdo:EL88_08185. These are probably homologs, not this organism's own genes.

1. octanoyl-[acp]:protein N6-octanoyltransferase, EC 2.3.1.181
   Apoprotein + Octanoyl-ACP <=> Protein N6-(octanoyl)lysine + H+ + ACP  (cytosol)
   Genes: bdo:EL88_08185 or pcre:NCTC12858_00622 or ald:GFH31_07395

2. ATP:lipoate adenylyltransferase, EC 2.7.7.63
   (R)-Lipoic acid + ATP => PPi + Lipoyl-AMP  (cytosol)
   Genes: ald:GFH31_11480

3. rxn07585, EC 2.7.7.63
   Lipoyl-AMP + Apoprotein <=> AMP + 2 H+ + Protein N6-(lipoyl)lysine  (cytosol)
   Genes: ald:GFH31_11480

Subsystem: Lipoic acid metabolism